SRR9206220.asm1 (Gibbons-Lab/2021_microbiome_course_data): Exchange and demand reactions
Organism: an organism or community that the file does not name
246 reactions.

Boundary reactions, cytosol, leaves the system: P-Cresol; 4-Hydroxy-benzyl alcohol; Aminoacetaldehyde; S-Adenosyl-4-methylthio-2-oxobutanoate; Lipoate (protein bound); Siroheme.

Boundary reactions, extracellular space, both ways: (R)-Propane-1,2-diol; (S)-Propane-1,2-diol; 1,4-alpha-D-glucan; 1,5-Diaminopentane; 2',3'-Cyclic AMP; 2',3'-Cyclic CMP; 2',3'-Cyclic GMP; 2',3'-Cyclic UMP; 2,5-diketo-D-gluconate; 2-Aminoethylphosphonate; 2-Dehydro-D-gluconate; N 2 methyl 3 5 dinitrophenyl 4 methyl 3 5 dinitroaniline; 2 methyl butanoic acid; 2 methylpropanoic acid; 2-Phosphoglycolate; N N bis 3 5 dinitrotolyl amine; 3 AMP; 3 CMP; 3 methylbutanoic acid; 3 UMP; 4-Aminobutanal; 4-Hydroxyphenylacetate; Trans 4 Hydroxy L proline; 4 Oxopentanoate; 5'-deoxyribose; 5-Methylthio-D-ribose; L-alanine-L-glutamate; Alpha L Arabinan; L-Cysteate; 3 Hydroxyphenylbutanoic acid; 3 Hydroxy 10 phenyldecanoic acid; 3 Hydroxy 7 phenylheptanoic acid; 3 Hydroxy 9 phenylnonanoic acid; 3 Hydroxy 8 phenyloctanoic acid; 4-aminobenzoate-glutamate; L Arabinitol; Acetaldehyde; N-Acetyl-L-glutamate; R Acetoin; Acetamide; Adenine; D-Alanine; L-Alanine; Alginate 5 units of D mannuronate completelly acetylated; N-Acetyl-D-glucosamine(anhydrous)N-Acetylmuramic acid; D Arabinose; L-Arabinose; L-Arginine; L-Asparagine; Arsenite; L-Aspartate; Biotin; Benzoate; Calcium; L-Carnosine; Cellobiose; Choline; Choline sulfate; Chsterol c; Trans-Cinnamate; Citrate; Chloride; Carboxymycobactin T (R=8 carbon, final carbon is carboxyl group); CO2; Carbon monoxide; Coenzyme A; Co2+; L-Carnitine; Cytosine; Copper; L-Cysteine; 2,3-dihydroxybenzoate; DAMP; Decanoate (n-C10:0); DCMP; DGMP; DIMP C10H12N4O7P; Deoxyribose; DTMP; DUMP; 1-deoxy-D-xylulose; Enterochelin; Formaldehyde; Fe2+; Iron (Fe3+); Fe(III)dicitrate; 2-3-dihydroxybenzoylserine trimer-Fe-III; Ferrypyoverdine P putida KT2440 specific; Fe-enterobactin; Folate; D-Fructose; D-Fructuronate; L-Fucose; Fumarate; Sn-Glycero-3-phosphocholine; Glycerophosphoglycerol; Glycerophosphoserine; Beta D-Galactose; D-Galactose; D-Galactarate; D-Galactonate; D Galactarate; Galactitol; D-Galacturonate; Glycolaldehyde; D-Glucose; D Gluconate; D-Glucarate; D-Glucuronate; L-Glutamine; L-Glutamate; Beta-1,3/1,4-glucan (Barley, n=4, Glc beta1->3,4 Glc); Beta-1,3/1,4-glucan (Barley, n=6, Glc beta1->3,4 Glc); Glycine; D-Glyceraldehyde; Glycine betaine; Glycerol 3-phosphate; Glycerol; Glycolate; Oxidized glutathione; Reduced glutathione; Guanine; Hydrogen; Hydrogen peroxide; H2O; Hydrogen sulfide; H+; Hydroxylamine; Bicarbonate; 3-[(3aS,4S,5R,7aS)-5-hydroxy-7a-methyl-1-oxo-octahydro-1H-indene-4-carboxylate; L-Histidine; Heptanoate; Hexanoate (n-C6:0); L-Isoleucine; IMP; Indole; Myo-Inositol; Iron bound extracellular staphyloferrin A; Iron bound extracellular staphyloferrin B; Potassium; D-Lactate; L-Lactate; Lactose; L-Leucine; Lipoate; Laminaribiose; L-Lysine; L-Lyxose; M-Xylene; D-Malate.

Boundary reactions, extracellular space, both ways: L-Malate; Maltose; Maltoheptaose; D-Mannose; Mannotetraose; Methanol; D-Methionine; L-Methionine; L methionine R oxide; L Methionine S oxide; Magnesium; Manganese; Molybdate; Methanesulfonate; Nitrogen; Ammonium; Nitrite; Nitrate; Nitric oxide; O2; Octadecenoate (n-C18:1); Octanoate (n-C8:0); Oxalate; P-methyltoluene; Phenylacetaldehyde; Phenylethyl alcohol; Phenethylamine; L-Phenylalanine; 10 Phenyldecanoic acid; 7 Phenylheptanoic acid; 6 Phenylhexanoic acid; Protoheme; 9 Phenylnonanoic acid; 8 Phenyloctanoic acid; 5 phenylvaleric acid; Phosphate; Pimelate; (R)-Pantothenate; Diphosphate; L-Proline; L-Prolinylglycine; Pentanoate; Putrescine; Pyoverdine P putida specific; Raffinose; D-Ribose; Riboflavin C17H20N4O6; L-Rhamnose; Sulfur; Salicylate; Salmochelin-S4; Salmochelin-S4-Fe-III; D-Sorbitol; Selenate; D-Serine; L-Serine; Siroheme; Selenite; Sulfite; Sulfate; Spermidine; Staphyloferrin A; Staphyloferrin B; Succinate; Sucrose; D-tartrate; Taurine; Thiamin; L-Threonine; Thymine; 2 4 6 Trinitrotoluene; Toluene; Trehalose; L-Tryptophan; Thiosulfate; L-Tyrosine; UDP-N-acetyl-D-glucosamine; Undecaprenyl diphosphate; Undecaprenyl phosphate; Uracil; Urate; Urea; L-Valine; Xanthine; Xanthosine 5'-phosphate; Xylotriose; D-Xylose; Xylan (4 backbone units, 1 glcur side chain); Xylobiose; Zinc.